One subsystem of AGORA2 Escherichia coli MP021017 5, a genome-scale metabolic model of Escherichia coli MP021017 5, version 2.01: 13 reactions and 14 genes.

- N6-(1,2-Dicarboxyethyl)-AMP <-> AMP + Fumarate in the cytosol. adenylsuccinate lyase (EC 4.3.2.2), encoded by (ECMP0210175_RS06435 or WP_001687451.1) or (ECMP0210175_RS06435 or WP_001687451.1).
- (S)-2-[5-Amino-1-(5-phospho-D-ribosyl)imidazole-4-carboxamido]succinate <-> 5-Amino-1-(5-Phospho-D-ribosyl)imidazole-4-carboxamide + Fumarate in the cytosol. adenylosuccinate lyase (EC 4.3.2.2), encoded by (WP_001687451.1 or ECMP0210175_RS06435) or (WP_001687451.1 or ECMP0210175_RS06435).
- 10-Formyltetrahydrofolate + 5-Amino-1-(5-Phospho-D-ribosyl)imidazole-4-carboxamide <-> 5-Formamido-1-(5-phospho-D-ribosyl)imidazole-4-carboxamide + 5,6,7,8-Tetrahydrofolate in the cytosol. Phosphoribosylaminoimidazolecarboxamide Formyltransferase (EC 2.1.2.3), encoded by 1116061.3.4497_12.peg.
- H2O + IMP <-> 5-Formamido-1-(5-phospho-D-ribosyl)imidazole-4-carboxamide in the cytosol. IMP Cyclohydrolase (EC 2.1.2.3, 3.5.4.10), encoded by 1116061.3.4497_12.peg.
- L-glutamine + H2O + 5-Phospho-alpha-D-ribose 1-diphosphate -> L-glutamate + Diphosphate + 5-Phospho-beta-D-ribosylamine in the cytosol. Glutamine Phosphoribosyldiphosphate Amidotransferase (EC 2.4.2.14), encoded by 1116061.3.2616.peg.
- ATP + Glycine + 5-Phospho-beta-D-ribosylamine -> ADP + N1-(5-Phospho-D-ribosyl)glycinamide + H+ + phosphate in the cytosol. phosphoribosylglycinamide synthetase (EC 6.3.4.13), encoded by 1116061.3.4496.peg.
- 10-Formyltetrahydrofolate + N1-(5-Phospho-D-ribosyl)glycinamide -> N2-Formyl-N1-(5-phospho-D-ribosyl)glycinamide + H+ + 5,6,7,8-Tetrahydrofolate in the cytosol. phosphoribosylglycinamide formyltransferase, irreversible (EC 2.1.2.2), encoded by 1116061.3.2099_4.peg or 1116061.3.2729_3.peg.
- ATP + N2-Formyl-N1-(5-phospho-D-ribosyl)glycinamide + L-glutamine + H2O -> ADP + 2-(Formamido)-N1-(5-phospho-D-ribosyl)acetamidine + L-glutamate + H+ + phosphate in the cytosol. Phosphoribosylformylglycinamidine Synthase (EC 6.3.5.3), encoded by 1116061.3.2810_5_6.peg or 1116061.3.2810_5_6.peg.
- ATP + 2-(Formamido)-N1-(5-phospho-D-ribosyl)acetamidine -> ADP + 5-amino-1-(5-phospho-D-ribosyl)imidazole + 2 H+ + phosphate in the cytosol. phosphoribosylaminoimidazole synthase (EC 6.3.3.1), encoded by 1116061.3.2728_8.peg.
- 5-amino-1-(5-phospho-D-ribosyl)imidazole + ATP + Bicarbonate -> 5-amino-1-(5-phospho-D-ribosyl)imidazole-4-carboxylate + ADP + H+ + phosphate in the cytosol. Phosphoribosylaminoimidazole carboxylase (EC 4.1.1.21), encoded by 1116061.3.458_9.peg.
- 5-amino-1-(5-phospho-D-ribosyl)imidazole-4-carboxylate + L-aspartate + ATP -> (S)-2-[5-Amino-1-(5-phospho-D-ribosyl)imidazole-4-carboxamido]succinate + ADP + H+ + phosphate in the cytosol. phosphoribosylaminoimidazolesuccinocarboxamide synthase (EC 6.3.2.6), encoded by 1116061.3.2700_10.peg.
- ATP + Formate + N1-(5-Phospho-D-ribosyl)glycinamide -> ADP + N2-Formyl-N1-(5-phospho-D-ribosyl)glycinamide + H+ + phosphate in the cytosol. GAR transformylase-T (EC 2.1.2.-), encoded by WP_000173449.1 or ECMP0210175_RS10555.
- ATP + Inosine -> ADP + H+ + IMP in the cytosol. Insosine Kinase (EC 2.7.1.73), encoded by ECMP0210175_RS02055.

Subsystem: Purine synthesis